A KEGG organism pathway
Organism: Paracoccus fistulariae (Prokaryotes > Bacteria > Alphaproteobacteria > Paracoccus)
Derived from the reference map by orthology, which does not show that the pathway is active here.
Only part of this genome's gene assignments is listed here.

[Reaction sequence 1 (genes listed for only part of it)]
Step 1: Pyruvate => (S)-2-Acetolactate. (S)-2-Acetolactate + CO2 <=> 2 Pyruvate (R00226, EC 2.2.1.6). Catalysed by acetolactate synthase I/III small subunit: ilvN (JHX87_07440).
Step 2: (S)-2-Acetolactate <=> 3-Hydroxy-3-methyl-2-oxobutanoic acid (R05071, EC 1.1.1.86). Catalysed by ketol-acid reductoisomerase: ilvC (JHX87_10450).
Step 3: 3-Hydroxy-3-methyl-2-oxobutanoic acid => (R)-2,3-Dihydroxy-3-methylbutanoate. (R)-2,3-Dihydroxy-3-methylbutanoate + NADP+ <=> 3-Hydroxy-3-methyl-2-oxobutanoic acid + NADPH + H+ (R04440, EC 1.1.1.86). Catalysed by ketol-acid reductoisomerase: ilvC.
* Alternative to steps 2-3: (S)-2-Acetolactate => (R)-2,3-Dihydroxy-3-methylbutanoate. (R)-2,3-Dihydroxy-3-methylbutanoate + NADP+ <=> (S)-2-Acetolactate + NADPH + H+ (R04439, EC 1.1.1.86). Catalysed by ketol-acid reductoisomerase: ilvC.
Step 4: (R)-2,3-Dihydroxy-3-methylbutanoate => 3-Methyl-2-oxobutanoic acid. (R)-2,3-Dihydroxy-3-methylbutanoate <=> 3-Methyl-2-oxobutanoic acid + H2O (R04441, EC 4.2.1.9). Catalysed by dihydroxy-acid dehydratase: ilvD (JHX87_10470).
Step 5: 3-Methyl-2-oxobutanoic acid <=> L-Valine. Reaction R01214.
Step 6: New starting compound: 2-Oxobutanoate => (S)-2-Aceto-2-hydroxybutanoate. Pyruvate + 2-Oxobutanoate <=> (S)-2-Aceto-2-hydroxybutanoate + CO2 (R08648, EC 2.2.1.6). Catalysed by acetolactate synthase I/III small subunit: ilvN.
Step 7: (S)-2-Aceto-2-hydroxybutanoate <=> (R)-3-Hydroxy-3-methyl-2-oxopentanoate (R05069, EC 1.1.1.86). Catalysed by ketol-acid reductoisomerase: ilvC.
Step 8: (R)-3-Hydroxy-3-methyl-2-oxopentanoate => (R)-2,3-Dihydroxy-3-methylpentanoate. (R)-2,3-Dihydroxy-3-methylpentanoate + NADP+ <=> (R)-3-Hydroxy-3-methyl-2-oxopentanoate + NADPH + H+ (R05068, EC 1.1.1.86). Catalysed by ketol-acid reductoisomerase: ilvC.
Step 9: (R)-2,3-Dihydroxy-3-methylpentanoate => (S)-3-Methyl-2-oxopentanoic acid. (R)-2,3-Dihydroxy-3-methylpentanoate <=> (S)-3-Methyl-2-oxopentanoic acid + H2O (R05070, EC 4.2.1.9). Catalysed by dihydroxy-acid dehydratase: ilvD.
Step 10: (S)-3-Methyl-2-oxopentanoic acid <=> L-Isoleucine. Reaction R02199.

[Reaction sequence 2]
Step 1: L-Glutamate => N-Acetyl-L-glutamate. Acetyl-CoA + L-Glutamate <=> CoA + N-Acetyl-L-glutamate (R00259, EC 2.3.1.1). Catalysed by glutamate N-acetyltransferase / amino-acid N-acetyltransferase: argJ (JHX87_14395).
Step 2: N-Acetyl-L-glutamate => N-Acetyl-L-glutamate 5-phosphate. ATP + N-Acetyl-L-glutamate <=> ADP + N-Acetyl-L-glutamate 5-phosphate (R02649, EC 2.7.2.8). Catalysed by acetylglutamate kinase: argB (JHX87_15670).
Step 3: N-Acetyl-L-glutamate 5-phosphate => N-Acetyl-L-glutamate 5-semialdehyde. N-Acetyl-L-glutamate 5-semialdehyde + Orthophosphate + NADP+ <=> N-Acetyl-L-glutamate 5-phosphate + NADPH + H+ (R03443, EC 1.2.1.38). Catalysed by N-acetyl-gamma-glutamyl-phosphate reductase: argC (JHX87_12600).
Step 4: N-Acetyl-L-glutamate 5-semialdehyde => N-Acetylornithine. N-Acetylornithine + 2-Oxoglutarate <=> N-Acetyl-L-glutamate 5-semialdehyde + L-Glutamate (R02283, EC 2.6.1.11). Catalysed by acetylornithine/N-succinyldiaminopimelate aminotransferase: JHX87_15185.
Step 5: N-Acetylornithine => L-Ornithine. N-Acetylornithine + H2O <=> Acetate + L-Ornithine (R00669, EC 3.5.1.16). Catalysed by acetylornithine deacetylase: argE (JHX87_13985). Alternatively: N-Acetylornithine + L-Glutamate <=> L-Ornithine + N-Acetyl-L-glutamate (R02282, EC 2.3.1.35). Catalysed by glutamate N-acetyltransferase / amino-acid N-acetyltransferase: argJ.

[Reaction sequence 3 (genes listed for only part of it)]
Step 1: Glycerone phosphate <=> D-Glyceraldehyde 3-phosphate. Reaction R01015.
Step 2: D-Glyceraldehyde 3-phosphate <=> 3-Phospho-D-glyceroyl phosphate. D-Glyceraldehyde 3-phosphate + Orthophosphate + NAD+ <=> 3-Phospho-D-glyceroyl phosphate + NADH + H+ (R01061, EC 1.2.1.12). Catalysed by glyceraldehyde 3-phosphate dehydrogenase (phosphorylating): gap (JHX87_17525).
Step 3: 3-Phospho-D-glyceroyl phosphate <=> 3-Phospho-D-glycerate. ATP + 3-Phospho-D-glycerate <=> ADP + 3-Phospho-D-glyceroyl phosphate (R01512, EC 2.7.2.3). Catalysed by phosphoglycerate kinase: JHX87_05305.
Step 4: 3-Phospho-D-glycerate <=> 2-Phospho-D-glycerate. 2-Phospho-D-glycerate <=> 3-Phospho-D-glycerate (R01518, EC 5.4.2.12). Catalysed by 2,3-bisphosphoglycerate-independent phosphoglycerate mutase: JHX87_09385.
Step 5: 2-Phospho-D-glycerate <=> Phosphoenolpyruvate. 2-Phospho-D-glycerate <=> Phosphoenolpyruvate + H2O (R00658, EC 4.2.1.11). Catalysed by enolase 1/2/3: eno (JHX87_03610).
Step 6: Phosphoenolpyruvate => Pyruvate. ATP + Pyruvate <=> ADP + Phosphoenolpyruvate (R00200, EC 2.7.1.40). Catalysed by pyruvate kinase: pyk (JHX87_05075).

[Reaction sequence 4 (genes listed for only part of it)]
Step 1: Phosphoenolpyruvate + D-Erythrose 4-phosphate => 2-Dehydro-3-deoxy-D-arabino-heptonate 7-phosphate. Reaction R01826.
Step 2: 2-Dehydro-3-deoxy-D-arabino-heptonate 7-phosphate => 3-Dehydroquinate. 2-Dehydro-3-deoxy-D-arabino-heptonate 7-phosphate <=> 3-Dehydroquinate + Orthophosphate (R03083, EC 4.2.3.4). Catalysed by 3-dehydroquinate synthase: JHX87_01545.
Step 3: 3-Dehydroquinate => 3-Dehydroshikimate. 3-Dehydroquinate <=> 3-Dehydroshikimate + H2O (R03084, EC 4.2.1.10). Catalysed by 3-dehydroquinate dehydratase II: aroQ (JHX87_10760).
Step 4: 3-Dehydroshikimate => Shikimate. Reaction R02413.
Step 5: Shikimate => Shikimate 3-phosphate. Reaction R02412.
Step 6: Shikimate 3-phosphate => 5-O-(1-Carboxyvinyl)-3-phosphoshikimate. Phosphoenolpyruvate + Shikimate 3-phosphate <=> Orthophosphate + 5-O-(1-Carboxyvinyl)-3-phosphoshikimate (R03460, EC 2.5.1.19). Catalysed by 3-phosphoshikimate 1-carboxyvinyltransferase: aroA (JHX87_17215).
Step 7: 5-O-(1-Carboxyvinyl)-3-phosphoshikimate => Chorismate. 5-O-(1-Carboxyvinyl)-3-phosphoshikimate <=> Chorismate + Orthophosphate (R01714, EC 4.2.3.5). Catalysed by chorismate synthase: aroC (JHX87_12930).

[Reaction sequence 5]
Step 1: 3-Phospho-D-glycerate <=> 3-Phosphonooxypyruvate. 3-Phospho-D-glycerate + NAD+ <=> 3-Phosphonooxypyruvate + NADH + H+ (R01513, EC 1.1.1.95). Catalysed by D-3-phosphoglycerate dehydrogenase / 2-oxoglutarate reductase: JHX87_11735.
Step 2: 3-Phosphonooxypyruvate <=> O-Phospho-L-serine. O-Phospho-L-serine + 2-Oxoglutarate <=> 3-Phosphonooxypyruvate + L-Glutamate (R04173, EC 2.6.1.52). Catalysed by phosphoserine aminotransferase: JHX87_11730.
Step 3: O-Phospho-L-serine => L-Serine. O-Phospho-L-serine + H2O <=> L-Serine + Orthophosphate (R00582, EC 3.1.3.3). Catalysed by phosphoserine phosphatase: serB (JHX87_11725).

[Reaction sequence 6 (genes listed for only part of it)]
Step 1: Chorismate => Anthranilate. Reaction R00985 or R00986.
Step 2: Anthranilate => N-(5-Phospho-D-ribosyl)anthranilate. N-(5-Phospho-D-ribosyl)anthranilate + Diphosphate <=> Anthranilate + 5-Phospho-alpha-D-ribose 1-diphosphate (R01073, EC 2.4.2.18). Catalysed by anthranilate phosphoribosyltransferase: trpD (JHX87_00955).
Step 3: N-(5-Phospho-D-ribosyl)anthranilate => 1-(2-Carboxyphenylamino)-1-deoxy-D-ribulose 5-phosphate. Reaction R03509.
Step 4: 1-(2-Carboxyphenylamino)-1-deoxy-D-ribulose 5-phosphate => Indoleglycerol phosphate. 1-(2-Carboxyphenylamino)-1-deoxy-D-ribulose 5-phosphate <=> Indoleglycerol phosphate + CO2 + H2O (R03508, EC 4.1.1.48). Catalysed by indole-3-glycerol phosphate synthase: trpC (JHX87_00880).
Step 5: Indoleglycerol phosphate => L-Tryptophan. L-Serine + Indoleglycerol phosphate <=> L-Tryptophan + D-Glyceraldehyde 3-phosphate + H2O (R02722, EC 4.2.1.20). Catalysed by tryptophan synthase alpha chain: JHX87_02055; tryptophan synthase beta chain: trpB (JHX87_03765).

[Reaction sequence 7 (genes listed for only part of it)]
Step 1: Oxaloacetate + Acetyl-CoA => Citrate. Citrate + CoA <=> Acetyl-CoA + H2O + Oxaloacetate (R00351, EC 2.3.3.1). Catalysed by citrate synthase: JHX87_06605, JHX87_09790.
Step 2: Citrate => Isocitrate. Citrate <=> cis-Aconitate + H2O (R01325, EC 4.2.1.3). Catalysed by aconitate hydratase A / 2-methylisocitrate dehydratase: acnA (JHX87_07285). Then: Isocitrate <=> cis-Aconitate + H2O (R01900, EC 4.2.1.3). Catalysed by aconitate hydratase A / 2-methylisocitrate dehydratase: acnA. Alternatively: Citrate <=> Isocitrate (R01324, EC 4.2.1.3). Catalysed by aconitate hydratase A / 2-methylisocitrate dehydratase: acnA.
Step 3: Isocitrate => 2-Oxoglutarate. Reaction R01899 then R00268 or R00267 or R00709.

[Reaction sequence 8 (genes listed for only part of it)]
Step 1: L-Glutamate => N-Acetyl-L-glutamate. Reaction R00259 (argJ), as in step 1 of reaction sequence 2.
Step 2: N-Acetyl-L-glutamate => N-Acetyl-L-glutamate 5-phosphate. Reaction R02649 (argB), as in step 2 of reaction sequence 2.
Step 3: N-Acetyl-L-glutamate 5-phosphate => N-Acetyl-L-glutamate 5-semialdehyde. Reaction R03443 (argC), as in step 3 of reaction sequence 2.
Step 4: N-Acetyl-L-glutamate 5-semialdehyde => N-Acetylornithine. Reaction R02283 (JHX87_15185), as in step 4 of reaction sequence 2.
Step 5: N-Acetylornithine + Carbamoyl phosphate => N-Acetyl-L-citrulline. Reaction R07245.
Step 6: N-Acetyl-L-citrulline => L-Citrulline. N-Acetyl-L-citrulline + H2O <=> Acetate + L-Citrulline (R09107, EC 3.5.1.16). Catalysed by acetylornithine deacetylase: argE.
Step 7: L-Citrulline + L-Aspartate => N-(L-Arginino)succinate. Reaction R01954.
Step 8: N-(L-Arginino)succinate => L-Arginine + Fumarate. N-(L-Arginino)succinate <=> Fumarate + L-Arginine (R01086, EC 4.3.2.1). Catalysed by argininosuccinate lyase: argH (JHX87_14295).

[Reaction sequence 9 (genes listed for only part of it)]
Step 1: Ammonia => Carbamoyl phosphate. Reaction R00149.
Step 2: Carbamoyl phosphate + L-Ornithine => L-Citrulline. Carbamoyl phosphate + L-Ornithine <=> Orthophosphate + L-Citrulline (R01398, EC 2.1.3.3). Catalysed by ornithine carbamoyltransferase: argF (JHX87_15190).
Step 3: L-Citrulline + L-Aspartate => N-(L-Arginino)succinate. Reaction R01954.
Step 4: N-(L-Arginino)succinate => L-Arginine + Fumarate. Reaction R01086 (argH), as in step 8 of reaction sequence 8.
Step 5: L-Arginine => L-Ornithine + Urea. L-Arginine + H2O <=> L-Ornithine + Urea (R00551, EC 3.5.3.1). Catalysed by arginase: rocF (JHX87_15135).

[Reaction sequence 10 (genes listed for only part of it)]
Step 1: Pyruvate => (R)-2-Methylmalate. Reaction R07399.
Step 2: (R)-2-Methylmalate => 2-Methylmaleate. (R)-2-Methylmalate <=> 2-Methylmaleate + H2O (R03896, EC 4.2.1.35). Catalysed by 3-isopropylmalate/(R)-2-methylmalate dehydratase large subunit: leuC (JHX87_09405); 3-isopropylmalate/(R)-2-methylmalate dehydratase small subunit: leuD (JHX87_09415).
Step 3: 2-Methylmaleate => D-erythro-3-Methylmalate. 2-Methylmaleate + H2O <=> D-erythro-3-Methylmalate (R03898, EC 4.2.1.35). Catalysed by 3-isopropylmalate/(R)-2-methylmalate dehydratase large subunit: leuC; 3-isopropylmalate/(R)-2-methylmalate dehydratase small subunit: leuD.
Step 4: D-erythro-3-Methylmalate => 2-Oxobutanoate. 2-Oxobutanoate + CO2 + NADH + H+ <=> D-erythro-3-Methylmalate + NAD+ (R00994, EC 1.1.1.85). Catalysed by 3-isopropylmalate dehydrogenase: leuB (JHX87_12725).

[Reaction sequence 11 (genes listed for only part of it)]
Step 1: D-Ribulose 5-phosphate + Formaldehyde <=> D-arabino-Hex-3-ulose 6-phosphate. Reaction R05338.
Step 2: D-arabino-Hex-3-ulose 6-phosphate <=> D-Fructose 6-phosphate. Reaction R05339.
Step 3: D-Fructose 6-phosphate <=> D-Fructose 1,6-bisphosphate. ATP + D-Fructose 6-phosphate <=> ADP + D-Fructose 1,6-bisphosphate (R00756, EC 2.7.1.11). Catalysed by 6-phosphofructokinase 2: JHX87_14655.
Step 4: D-Fructose 1,6-bisphosphate <=> D-Glyceraldehyde 3-phosphate. D-Fructose 1,6-bisphosphate <=> Glycerone phosphate + D-Glyceraldehyde 3-phosphate (R01068, EC 4.1.2.13). Catalysed by fructose-bisphosphate aldolase, class II: JHX87_06720, JHX87_17990; fructose-bisphosphate aldolase, class I: JHX87_05295.

[Further reactions]
* meso-2,6-Diaminoheptanedioate => L-Lysine. meso-2,6-Diaminoheptanedioate <=> L-Lysine + CO2 (R00451, EC 4.1.1.20). Catalysed by diaminopimelate decarboxylase: lysA (JHX87_14305).
* 2,3,4,5-Tetrahydrodipicolinate => N-Succinyl-2-L-amino-6-oxoheptanedioate. Succinyl-CoA + 2,3,4,5-Tetrahydrodipicolinate + H2O <=> CoA + N-Succinyl-2-L-amino-6-oxoheptanedioate (R04365, EC 2.3.1.117). Catalysed by 2,3,4,5-tetrahydropyridine-2,6-dicarboxylate N-succinyltransferase: dapD (JHX87_11690).
* N-Succinyl-2-L-amino-6-oxoheptanedioate => N-Succinyl-LL-2,6-diaminoheptanedioate. N-Succinyl-LL-2,6-diaminoheptanedioate + 2-Oxoglutarate <=> N-Succinyl-2-L-amino-6-oxoheptanedioate + L-Glutamate (R04475, EC 2.6.1.17). Catalysed by acetylornithine/N-succinyldiaminopimelate aminotransferase: JHX87_15185.
* N-Succinyl-LL-2,6-diaminoheptanedioate => LL-2,6-Diaminoheptanedioate. N-Succinyl-LL-2,6-diaminoheptanedioate + H2O <=> Succinate + LL-2,6-Diaminoheptanedioate (R02734, EC 3.5.1.18). Catalysed by succinyl-diaminopimelate desuccinylase: dapE (JHX87_14210), JHX87_15020.
* L-Homocysteine => L-Methionine. 5-Methyltetrahydrofolate + L-Homocysteine <=> Tetrahydrofolate + L-Methionine (R00946, EC 2.1.1.13). Catalysed by 5-methyltetrahydrofolate--homocysteine methyltransferase: metH (JHX87_03965).
* D-Erythrose 4-phosphate + D-Fructose 6-phosphate <=> Sedoheptulose 7-phosphate + D-Glyceraldehyde 3-phosphate. Sedoheptulose 7-phosphate + D-Glyceraldehyde 3-phosphate <=> D-Erythrose 4-phosphate + D-Fructose 6-phosphate (R08575, EC 2.2.1.2). Catalysed by transaldolase: fsa (JHX87_13560).
* D-Ribulose 5-phosphate <=> D-Ribose 5-phosphate. D-Ribose 5-phosphate <=> D-Ribulose 5-phosphate (R01056, EC 5.3.1.6). Catalysed by ribose 5-phosphate isomerase A: rpiA (JHX87_01145).
* Phenylpyruvate => L-Phenylalanine. L-Phenylalanine + 2-Oxoglutarate <=> Phenylpyruvate + L-Glutamate (R00694, EC 2.6.1.1). Catalysed by aspartate aminotransferase: JHX87_13495.
* Prephenate => 3-(4-Hydroxyphenyl)pyruvate. Prephenate + NAD+ <=> 3-(4-Hydroxyphenyl)pyruvate + CO2 + NADH + H+ (R01728, EC 1.3.1.12). Catalysed by cyclohexadieny/prephenate dehydrogenase: JHX87_17565.
* 3-(4-Hydroxyphenyl)pyruvate => L-Tyrosine. L-Tyrosine + 2-Oxoglutarate <=> 3-(4-Hydroxyphenyl)pyruvate + L-Glutamate (R00734, EC 2.6.1.1). Catalysed by aspartate aminotransferase: JHX87_13495.
* L-Arogenate => L-Tyrosine. L-Arogenate + NAD+ <=> L-Tyrosine + CO2 + NADH + H+ (R00732, EC 1.3.1.43). Catalysed by cyclohexadieny/prephenate dehydrogenase: JHX87_17565.
* L-Serine => O-Acetyl-L-serine. L-Serine + Acetyl-CoA <=> O-Acetyl-L-serine + CoA (R00586, EC 2.3.1.30). Catalysed by serine O-acetyltransferase: cysE (JHX87_01475), JHX87_02960.
* D-Ribose 5-phosphate => 5-Phospho-alpha-D-ribose 1-diphosphate. ATP + D-Ribose 5-phosphate <=> AMP + 5-Phospho-alpha-D-ribose 1-diphosphate (R01049, EC 2.7.6.1). Catalysed by ribose-phosphate pyrophosphokinase: JHX87_04495.
* Phosphoribosyl-AMP => 5-(5-Phospho-D-ribosylaminoformimino)-1-(5-phosphoribosyl)-imidazole-4-carboxamide. Phosphoribosyl-AMP + H2O <=> 5-(5-Phospho-D-ribosylaminoformimino)-1-(5-phosphoribosyl)-imidazole-4-carboxamide (R04037, EC 3.5.4.19). Catalysed by phosphoribosyl-AMP cyclohydrolase: hisI (JHX87_03315).
* 5-(5-Phospho-D-ribosylaminoformimino)-1-(5-phosphoribosyl)-imidazole-4-carboxamide <=> N-(5'-Phospho-D-1'-ribulosylformimino)-5-amino-1-(5''-phospho-D-ribosyl)-4-imidazolecarboxamide (R04640, EC 5.3.1.16). Catalysed by phosphoribosylformimino-5-aminoimidazole carboxamide ribotide isomerase: hisA (JHX87_01180).
* N-(5'-Phospho-D-1'-ribulosylformimino)-5-amino-1-(5''-phospho-D-ribosyl)-4-imidazolecarboxamide => D-erythro-1-(Imidazol-4-yl)glycerol 3-phosphate. N-(5'-Phospho-D-1'-ribulosylformimino)-5-amino-1-(5''-phospho-D-ribosyl)-4-imidazolecarboxamide + L-Glutamine <=> D-erythro-1-(Imidazol-4-yl)glycerol 3-phosphate + 1-(5'-Phosphoribosyl)-5-amino-4-imidazolecarboxamide + L-Glutamate (R04558, EC 4.3.2.10). Catalysed by imidazole glycerol-phosphate synthase subunit HisF: hisF (JHX87_03710); imidazole glycerol-phosphate synthase subunit HisH: hisH (JHX87_04425).
* D-erythro-1-(Imidazol-4-yl)glycerol 3-phosphate => 3-(Imidazol-4-yl)-2-oxopropyl phosphate. D-erythro-1-(Imidazol-4-yl)glycerol 3-phosphate <=> 3-(Imidazol-4-yl)-2-oxopropyl phosphate + H2O (R03457, EC 4.2.1.19). Catalysed by imidazoleglycerol-phosphate dehydratase: hisB (JHX87_04420).
* L-Aspartate 4-semialdehyde => L-2,4-Diaminobutanoate. L-Glutamate + L-Aspartate 4-semialdehyde <=> 2-Oxoglutarate + L-2,4-Diaminobutanoate (R06977, EC 2.6.1.76). Catalysed by diaminobutyrate-2-oxoglutarate transaminase: ectB (JHX87_17035).
* Pyruvate => Oxaloacetate. ATP + Pyruvate + HCO3- <=> ADP + Orthophosphate + Oxaloacetate (R00344, EC 6.4.1.1). Catalysed by pyruvate carboxylase: JHX87_06085.
* 3-Methyl-2-oxobutanoic acid => alpha-Isopropylmalate. alpha-Isopropylmalate + CoA <=> Acetyl-CoA + 3-Methyl-2-oxobutanoic acid + H2O (R01213, EC 2.3.3.13). Catalysed by 2-isopropylmalate synthase: JHX87_14755.
* alpha-Isopropylmalate => (2R,3S)-3-Isopropylmalate. (2R,3S)-3-Isopropylmalate <=> alpha-Isopropylmalate (R10170, EC 4.2.1.33). Catalysed by 3-isopropylmalate/(R)-2-methylmalate dehydratase large subunit: leuC; 3-isopropylmalate/(R)-2-methylmalate dehydratase small subunit: leuD.
* (2R,3S)-3-Isopropylmalate => 4-Methyl-2-oxopentanoate. (2R,3S)-3-Isopropylmalate + NAD+ <=> 4-Methyl-2-oxopentanoate + CO2 + NADH + H+ (R10052, EC 1.1.1.85). Catalysed by 3-isopropylmalate dehydrogenase: leuB.
* L-Aspartate <=> Oxaloacetate. L-Aspartate + 2-Oxoglutarate <=> Oxaloacetate + L-Glutamate (R00355, EC 2.6.1.1). Catalysed by aspartate aminotransferase: JHX87_13495.
* L-Glutamate => L-Glutamine. ATP + L-Glutamate + Ammonia <=> ADP + Orthophosphate + L-Glutamine (R00253, EC 6.3.1.2). Catalysed by glutamine synthetase: JHX87_04755, glnA (JHX87_05820), JHX87_05905.
* L-Glutamine => L-Glutamate. 2 L-Glutamate + NADP+ <=> L-Glutamine + 2-Oxoglutarate + NADPH + H+ (R00114, EC 1.4.1.13). Catalysed by glutamate synthase (NADPH) large chain: gltB (JHX87_13715).
* Glycine <=> L-Serine. 5,10-Methylenetetrahydrofolate + Glycine + H2O <=> Tetrahydrofolate + L-Serine (R00945, EC 2.1.2.1). Catalysed by glycine hydroxymethyltransferase: JHX87_05710.
* L-Serine => Pyruvate. L-Serine <=> Pyruvate + Ammonia (R00220, EC 4.3.1.17). Catalysed by L-serine dehydratase: JHX87_04930.
* L-Phenylalanine => L-Tyrosine. Tetrahydrobiopterin + L-Phenylalanine + Oxygen <=> Dihydrobiopterin + L-Tyrosine + H2O (R01795, EC 1.14.16.1). Catalysed by phenylalanine-4-hydroxylase: phhA (JHX87_14470).
* L-Histidinol => L-Histidine. L-Histidinol + 2 NAD+ + H2O <=> L-Histidine + 2 NADH + 2 H+ (R01158, EC 1.1.1.23). Catalysed by histidinol dehydrogenase: hisD (JHX87_17080).

The pathway described above: Biosynthesis of amino acids - Paracoccus fistulariae
KEGG pathway pfis01230
Class: Pathway map

[Modules complete in this genome]
* Valine/isoleucine biosynthesis, pyruvate => valine / 2-oxobutanoate => isoleucine (M00019)
* Serine biosynthesis, glycerate-3P => serine (M00020)
* Cysteine biosynthesis, serine => cysteine (M00021)
* Shikimate pathway, phosphoenolpyruvate + erythrose-4P => chorismate (M00022)
* Tryptophan biosynthesis, chorismate => tryptophan (M00023)
* Ornithine biosynthesis, glutamate => ornithine (M00028)
* Ectoine biosynthesis, aspartate => ectoine (M00033)
* Citrate cycle, first carbon oxidation, oxaloacetate => 2-oxoglutarate (M00010)
* Glycolysis, core module involving three-carbon compounds (M00002)
* PRPP biosynthesis, ribose-5P => PRPP (M00005)
* Pentose phosphate pathway, non-oxidative phase, fructose-6P => ribose-5P (M00007)
* Lysine biosynthesis, succinyl-DAP pathway, aspartate => lysine (M00016)
* Isoleucine biosynthesis, threonine => 2-oxobutanoate => isoleucine (M00570)
* Leucine biosynthesis, 2-oxoisovalerate => 2-oxoisocaproate (M00432)
